Pathway: Propanoate metabolism - Virgibacillus sp. SK37
KEGG pathway vir00640
Organism: Virgibacillus sp. SK37 (Prokaryotes > Bacteria > Bacilli > Virgibacillus)
The steps and any description are KEGG's general ones. This genome's genes are matched to them by orthology.
Class: Metabolism > Carbohydrate metabolism

## Reactions
  Propanoyl-CoA <=> Propenoyl-CoA. Electron-transferring flavoprotein + Propanoyl-CoA <=> Reduced electron-transferring flavoprotein + Propenoyl-CoA (R04432, EC 1.3.8.1). Catalysed by butyryl-CoA dehydrogenase: X953_17465.
  3-Oxopropanoate => Acetyl-CoA. 3-Oxopropanoate + CoA + NAD+ <=> Acetyl-CoA + CO2 + NADH + H+ (R00705, EC 1.2.1.18, 1.2.1.27). Catalysed by malonate-semialdehyde dehydrogenase (acetylating) / methylmalonate-semialdehyde dehydrogenase: X953_15245.
  3-Oxopropanoate => Acetyl-CoA. 3-Oxopropanoate + CoA + NADP+ <=> Acetyl-CoA + CO2 + NADPH + H+ (R00706, EC 1.2.1.18). Catalysed by malonate-semialdehyde dehydrogenase (acetylating) / methylmalonate-semialdehyde dehydrogenase: X953_15245.
  Propanoyl-CoA => (S)-Methylmalonyl-CoA. ATP + Propanoyl-CoA + HCO3- <=> ADP + Orthophosphate + (S)-Methylmalonyl-CoA (R01859, EC 6.4.1.3). Catalysed by propionyl-CoA carboxylase beta subunit: X953_10475.
  (R)-Methylmalonyl-CoA <=> Succinyl-CoA (R00833, EC 5.4.99.2). Catalysed by methylmalonyl-CoA mutase, N-terminal domain: X953_10465; methylmalonyl-CoA mutase, C-terminal domain: X953_10470.
  Propanoyl-CoA <=> Propionyladenylate. Propionyladenylate + CoA <=> AMP + Propanoyl-CoA (R00926, EC 6.2.1.1). Catalysed by acetyl-CoA synthetase: X953_03935, X953_00150.
  Propionyladenylate <=> Propanoate. ATP + Propanoate <=> Diphosphate + Propionyladenylate (R01354, EC 6.2.1.1). Catalysed by acetyl-CoA synthetase: X953_03935, X953_00150.
  Propanoyl phosphate <=> Propanoyl-CoA. Propanoyl-CoA + Orthophosphate <=> Propanoyl phosphate + CoA (R00921, EC 2.3.1.8). Catalysed by phosphate acetyltransferase: eutD (X953_17540).
  Thiamin diphosphate + 2-Oxobutanoate => 2-(alpha-Hydroxypropyl)thiamine diphosphate. 2-Oxobutanoate + Thiamin diphosphate <=> 2-(alpha-Hydroxypropyl)thiamine diphosphate + CO2 (R10996, EC 1.2.4.4). Catalysed by 2-oxoisovalerate dehydrogenase E1 component subunit alpha: X953_10435; 2-oxoisovalerate dehydrogenase E1 component subunit beta: X953_10440.
  2-(alpha-Hydroxypropyl)thiamine diphosphate + Enzyme N6-(lipoyl)lysine <=> Enzyme N6-(S-propyldihydrolipoyl)lysine + Thiamin diphosphate (R10997, EC 1.2.4.4). Catalysed by 2-oxoisovalerate dehydrogenase E1 component subunit alpha: X953_10435; 2-oxoisovalerate dehydrogenase E1 component subunit beta: X953_10440.
  Enzyme N6-(S-propyldihydrolipoyl)lysine => Enzyme N6-(dihydrolipoyl)lysine + Propanoyl-CoA. Propanoyl-CoA + Enzyme N6-(dihydrolipoyl)lysine <=> CoA + Enzyme N6-(S-propyldihydrolipoyl)lysine (R10998, EC 2.3.1.168). Catalysed by 2-oxoisovalerate dehydrogenase E2 component (dihydrolipoyl transacylase): X953_10445.
  Enzyme N6-(dihydrolipoyl)lysine => Enzyme N6-(lipoyl)lysine. Enzyme N6-(dihydrolipoyl)lysine + NAD+ <=> Enzyme N6-(lipoyl)lysine + NADH + H+ (R07618, EC 1.8.1.4). Catalysed by dihydrolipoyl dehydrogenase: X953_12655, X953_10430.
  Propanoate <=> Propanoyl phosphate. ATP + Propanoate <=> ADP + Propanoyl phosphate (R01353, EC 2.7.2.1). Catalysed by acetate kinase: X953_08540.
  beta-Alanine <=> 3-Oxopropanoate. beta-Alanine + 2-Oxoglutarate <=> 3-Oxopropanoate + L-Glutamate (R00908, EC 2.6.1.19). Catalysed by 4-aminobutyrate aminotransferase / (S)-3-amino-2-methylpropionate transaminase / 5-aminovalerate transaminase: X953_14775.
  Acetyl-CoA => Malonyl-CoA. ATP + Acetyl-CoA + HCO3- <=> ADP + Orthophosphate + Malonyl-CoA (R00742, EC 6.4.1.2). Catalysed by acetyl-CoA carboxylase, biotin carboxylase subunit: X953_10335, X953_11310; acetyl-CoA carboxylase carboxyl transferase subunit alpha: X953_08700; acetyl-CoA carboxylase carboxyl transferase subunit beta: X953_08695; acetyl-CoA carboxylase biotin carboxyl carrier protein: X953_10330, X953_11305.
  (S)-Methylmalonate semialdehyde => Propanoyl-CoA. (S)-Methylmalonate semialdehyde + CoA + NAD+ <=> Propanoyl-CoA + CO2 + NADH + H+ (R00935, EC 1.2.1.27). Catalysed by malonate-semialdehyde dehydrogenase (acetylating) / methylmalonate-semialdehyde dehydrogenase: X953_15245.
  Succinate <=> Succinyl-CoA. ATP + Succinate + CoA <=> ADP + Orthophosphate + Succinyl-CoA (R00405, EC 6.2.1.5). Catalysed by succinyl-CoA synthetase alpha subunit: X953_12010; succinyl-CoA synthetase beta subunit: sucC (X953_12015).
  Glycerone phosphate => Methylglyoxal. Glycerone phosphate <=> Methylglyoxal + Orthophosphate (R01016, EC 4.2.3.3). Catalysed by methylglyoxal synthase: X953_10970.
  Hydroxyacetone => Propane-1,2-diol. Propane-1,2-diol + NAD+ <=> Hydroxyacetone + NADH + H+ (R10717, EC 1.1.1.6). Catalysed by glycerol dehydrogenase: gldA (X953_06595).
  (S)-Lactaldehyde <=> Methylglyoxal. (S)-Lactaldehyde + NADP+ <=> Methylglyoxal + NADPH + H+ (R02260, EC 1.1.1.283). Catalysed by methylglyoxal/glyoxal reductase: X953_14800.
  (S)-Lactaldehyde <=> Methylglyoxal. (S)-Lactaldehyde + NAD+ <=> Methylglyoxal + NADH + H+ (R10715, EC 1.1.1.6). Catalysed by glycerol dehydrogenase: gldA.
